HCT_15_Zielinski_2017_core (PhysiCelldFBA/dfba_sbml_models): R Group Synthesis
Organism: Homo sapiens
5 reactions.
The model file names no subsystems; reactions are grouped by the subsystem or pathway that their identifiers have in BiGG, VMH, KEGG or MetaCyc, so a group may be only a fragment of its pathway.

reaction | equation | compartment | EC | gene rule | PMID
R group coenzyme a ligase | R total Coenzyme A + H2O ⇌ R total + CoA + H+ | cytosol | - | - | -
R group coenzyme a ligase | R total 2 coenzyme A + H2O ⇌ R total 2 position + CoA + H+ | cytosol | - | - | -
R group to palmitate conversion | R total Coenzyme A ⇌ Palmitoyl-CoA (n-C16:0CoA) | cytosol | - | - | -
R group artificial flux | Palmitoyl-CoA (n-C16:0CoA) → R group 1 Coenzyme A homo sapiens | cytosol | - | - | -
R group to palmitate conversion | R total 2 coenzyme A ⇌ Palmitoyl-CoA (n-C16:0CoA) | cytosol | - | - | -